Organism: Bos taurus
Category: Metabolic

Summary:
A triglyceride (TG, triacylglycerol, TAG, or triacylglyceride) is an ester derived from glycerol and three fatty acids. Triglycerides are the main constituents of body fat in humans and other animals, as well as vegetable fat. They are also present in the blood to enable the bidirectional transference of adipose fat and blood glucose from the liver, and are a major component of human skin oils (Wikipedia). De novo biosynthesis of triglycerides is also known as the phosphatidic acid pathway, and it is mainly associated with the liver and adipose tissue. All membrane-localized enzymes are coloured dark green in the image. First, dihydroxyacetone phosphate (or glycerone phosphate) from glycolysis is used by the cytosolic enzyme glycerol-3-phosphate dehydrogenase [NAD(+)] to synthesize sn-glycerol 3-phosphate. Second, the mitochondrial outer membrane enzyme glycerol-3-phosphate acyltransferase esterifies an acyl-group to the sn-1 position of sn-glycerol 3-phosphate to form 1-acyl-sn-glycerol 3-phosphate (lysophosphatidic acid or LPA). The next three steps are localized to the endoplasmic reticulum membrane. The enzyme 1-acyl-sn-glycerol-3-phosphate acyltransferase converts LPA into phosphatidic acid (1,2-diacyl-sn-glycerol 3-phosphate) by esterifying an acyl-group to the sn-2 position of the glycerol backbone. Next, magnesium-dependent phosphatidate phosphatase catalyzes the conversion of phosphatidic acid into diacylglycerol. Last, the enzyme diacylglycerol O-acyltransferase synthesizes triacylglycerol from diacylglycerol and a fatty acyl-CoA.

Proteins:
Glycerol-3-phosphate dehydrogenase [NAD(+)], cytoplasmic (GPD1, Q5EA88); Dihydroxyacetone phosphate acyltransferase (GNPAT, A4IF87); Lipin 1 (LPIN1, E1BPE8); Diacylglycerol O-acyltransferase 1 (DGAT1, Q8MK44); 1-acyl-sn-glycerol-3-phosphate acyltransferase alpha (AGPAT1, Q95JH2)

Metabolites:
Coenzyme A; DG(i-19:0/i-22:0/0:0); Dihydroxyacetone phosphate; Glycerol 3-phosphate; Hydrogen Ion; Isodocosanoyl-CoA; Isononadecanoyl-CoA; Isotetradecanoyl-CoA; LPA(i-19:0/0:0); NAD; NADH; PA(i-19:0/i-22:0); Phosphate; TG(i-19:0/i-22:0/i-14:0); Water

Reactions and transport:
1. NADH + Dihydroxyacetone phosphate + Hydrogen Ion => NAD + Glycerol 3-phosphate; catalysed by Glycerol-3-phosphate dehydrogenase [NAD(+)], cytoplasmic (GPD1)
2. Isononadecanoyl-CoA + Glycerol 3-phosphate => Coenzyme A + LPA(i-19:0/0:0); catalysed by Dihydroxyacetone phosphate acyltransferase (GNPAT)
3. Transport: LPA(i-19:0/0:0) [Mitochondrial Outer Membrane] => LPA(i-19:0/0:0) [Endoplasmic Reticulum Membrane]
4. LPA(i-19:0/0:0) + Isodocosanoyl-CoA => Coenzyme A + PA(i-19:0/i-22:0); catalysed by 1-acyl-sn-glycerol-3-phosphate acyltransferase alpha (AGPAT1)
5. Water + PA(i-19:0/i-22:0) => DG(i-19:0/i-22:0/0:0) + Phosphate; catalysed by Lipin 1 (LPIN1)
6. DG(i-19:0/i-22:0/0:0) + Isotetradecanoyl-CoA => Coenzyme A + TG(i-19:0/i-22:0/i-14:0); catalysed by Diacylglycerol O-acyltransferase 1 (DGAT1)

Linked pathways:
Glycolysis via Dihydroxyacetone phosphate

Pathway: De Novo Triacylglycerol Biosynthesis TG(i-19:0/i-22:0/i-14:0) (SMP0110984, PW112027)